AGORA2 Acinetobacter baumannii 53264: Purine synthesis
Organism: Acinetobacter baumannii 53264
12 reactions and 11 genes.

reaction | equation | compartment | EC | gene rule | PMID
ADSL1r: adenylsuccinate lyase | N6-(1,2-Dicarboxyethyl)-AMP ⇌ AMP + Fumarate | cytosol | 4.3.2.2 | B495_RS0113635 | -
ADSL2r: adenylosuccinate lyase | (S)-2-[5-Amino-1-(5-phospho-D-ribosyl)imidazole-4-carboxamido]succinate ⇌ 5-Amino-1-(5-Phospho-D-ribosyl)imidazole-4-carboxamide + Fumarate | cytosol | 4.3.2.2 | B495_RS0113635 | -
AICART: Phosphoribosylaminoimidazolecarboxamide Formyltransferase | 10-Formyltetrahydrofolate + 5-Amino-1-(5-Phospho-D-ribosyl)imidazole-4-carboxamide ⇌ 5-Formamido-1-(5-phospho-D-ribosyl)imidazole-4-carboxamide + 5,6,7,8-Tetrahydrofolate | cytosol | 2.1.2.3 | 1216295.3.2287_12.peg | -
IMPC: IMP Cyclohydrolase | H2O + IMP ⇌ 5-Formamido-1-(5-phospho-D-ribosyl)imidazole-4-carboxamide | cytosol | 2.1.2.3, 3.5.4.10 | 1216295.3.2287_12.peg | -
GLUPRT: Glutamine Phosphoribosyldiphosphate Amidotransferase | L-glutamine + H2O + 5-Phospho-alpha-D-ribose 1-diphosphate → L-glutamate + Diphosphate + 5-Phospho-beta-D-ribosylamine | cytosol | 2.4.2.14 | 1216295.3.2349.peg | -
PRAGS: phosphoribosylglycinamide synthetase | ATP + Glycine + 5-Phospho-beta-D-ribosylamine → ADP + N1-(5-Phospho-D-ribosyl)glycinamide + H+ + phosphate | cytosol | 6.3.4.13 | 1216295.3.2288.peg | -
GARFTi: phosphoribosylglycinamide formyltransferase, irreversible | 10-Formyltetrahydrofolate + N1-(5-Phospho-D-ribosyl)glycinamide → N2-Formyl-N1-(5-phospho-D-ribosyl)glycinamide + H+ + 5,6,7,8-Tetrahydrofolate | cytosol | 2.1.2.2 | 1216295.3.1491_4.peg or 1216295.3.2782_3.peg | -
PRFGS: Phosphoribosylformylglycinamidine Synthase | ATP + N2-Formyl-N1-(5-phospho-D-ribosyl)glycinamide + L-glutamine + H2O → ADP + 2-(Formamido)-N1-(5-phospho-D-ribosyl)acetamidine + L-glutamate + H+ + phosphate | cytosol | 6.3.5.3 | 1216295.3.2760_5_6.peg or 1216295.3.2760_5_6.peg | -
PRAIS: phosphoribosylaminoimidazole synthase | ATP + 2-(Formamido)-N1-(5-phospho-D-ribosyl)acetamidine → ADP + 5-amino-1-(5-phospho-D-ribosyl)imidazole + 2 H+ + phosphate | cytosol | 6.3.3.1 | 1216295.3.2781_8.peg | -
AIRC4: Phosphoribosylaminoimidazole carboxylase | 5-amino-1-(5-phospho-D-ribosyl)imidazole + ATP + Bicarbonate → 5-amino-1-(5-phospho-D-ribosyl)imidazole-4-carboxylate + ADP + H+ + phosphate | cytosol | 4.1.1.21 | 1216295.3.37_9.peg | -
PRASCSi: phosphoribosylaminoimidazolesuccinocarboxamide synthase | 5-amino-1-(5-phospho-D-ribosyl)imidazole-4-carboxylate + L-aspartate + ATP → (S)-2-[5-Amino-1-(5-phospho-D-ribosyl)imidazole-4-carboxamido]succinate + ADP + H+ + phosphate | cytosol | 6.3.2.6 | 1216295.3.3551_10.peg | -
GART: GAR transformylase-T | ATP + Formate + N1-(5-Phospho-D-ribosyl)glycinamide → ADP + N2-Formyl-N1-(5-phospho-D-ribosyl)glycinamide + H+ + phosphate | cytosol | 2.1.2.- | B495_RS0107760 | -